Peptide metabolism in Enterococcus faecalis SF28073
Subsystem of AGORA2 Enterococcus faecalis SF28073, a genome-scale metabolic model of Enterococcus faecalis SF28073, version 2.01. It holds 18 reactions and 2 genes.

- L-alanyl-L-aspartate + H2O ⇌ L-alanine + L-aspartate in the cytosol. Hydrolysis of L-alanyl-L-aspartate (EC 3.4.11.23), encoded by UCM_RS09440 or UCM_RS19535. MetaNetX MNXR63966.
- L-alanyl-L-glutamine + H2O ⇌ L-alanine + L-glutamine in the cytosol. Hydrolysis of L-alanyl-L-glutamine (EC 3.4.11.23), encoded by UCM_RS09440 or UCM_RS19535. MetaNetX MNXR63967.
- L-alanyl-L-glutamate + H2O ⇌ L-alanine + L-glutamate in the cytosol. Hydrolysis of L-alanyl-L-glutamate (EC 3.4.11.23), encoded by UCM_RS09440 or UCM_RS19535. MetaNetX MNXR46338.
- L-alanylglycine + H2O ⇌ L-alanine + Glycine in the cytosol. Hydrolysis of L-alanylglycine (EC 3.4.11.23), encoded by UCM_RS09440 or UCM_RS19535. MetaNetX MNXR63968.
- L-alanyl-L-histidine + H2O ⇌ L-alanine + L-histidine in the cytosol. Hydrolysis of L-alanyl-L-histidine (EC 3.4.11.23), encoded by UCM_RS09440 or UCM_RS19535. MetaNetX MNXR63969.
- L-alanyl-L-leucine + H2O ⇌ L-alanine + L-leucine in the cytosol. Hydrolysis of L-alanyl-L-leucine (EC 3.4.11.23), encoded by UCM_RS09440 or UCM_RS19535. MetaNetX MNXR14387.
- L-alanyl-L-threonine + H2O ⇌ L-alanine + L-threonine in the cytosol. Hydrolysis of L-alanyl-L-threonine (EC 3.4.11.23), encoded by UCM_RS09440 or UCM_RS19535. MetaNetX MNXR80879.
- H2O + L-methionyl-L-alanine ⇌ L-alanine + L-methionine in the cytosol. Hydrolysis of L-methionyl-L-alanine (EC 3.4.11.23), encoded by UCM_RS09440 or UCM_RS19535. MetaNetX MNXR80876.
- Glycyl-L-methionine + H2O ⇌ Glycine + L-methionine in the cytosol. Hydrolysis of Glycyl-L-methionine (EC 3.4.11.23), encoded by UCM_RS09440 or UCM_RS19535. MetaNetX MNXR63965.
- Glycyl-L-asparagine + H2O ⇌ L-asparagine + Glycine in the cytosol. Hydrolysis of Glycyl-L-asparagine (EC 3.4.11.23), encoded by UCM_RS09440 or UCM_RS19535. MetaNetX MNXR63971.
- Glycyl-L-aspartate + H2O ⇌ L-aspartate + Glycine in the cytosol. Hydrolysis of Glycyl-L-aspartate (EC 3.4.11.23), encoded by UCM_RS09440 or UCM_RS19535. MetaNetX MNXR63975.
- Glycyl-L-glutamine + H2O ⇌ L-glutamine + Glycine in the cytosol. Hydrolysis of Glycyl-L-glutamine (EC 3.4.11.23), encoded by UCM_RS09440 or UCM_RS19535. MetaNetX MNXR63972.
- Glycyl-L-glutamate + H2O ⇌ L-glutamate + Glycine in the cytosol. Hydrolysis of Glycyl-L-glutamate (EC 3.4.11.23), encoded by UCM_RS09440 or UCM_RS19535. MetaNetX MNXR63973.
- Glycylleucine + H2O ⇌ Glycine + L-leucine in the cytosol. Hydrolysis of Glycylleucine (EC 3.4.11.2), encoded by UCM_RS09440 or UCM_RS19535. MetaNetX MNXR100349.
- Glycylphenylalanine + H2O ⇌ Glycine + L-phenylalanine in the cytosol. Hydrolysis of Glycylphenylalanine (EC 3.4.11.2), encoded by UCM_RS09440 or UCM_RS19535. MetaNetX MNXR100357.
- Glycylproline + H2O ⇌ Glycine + L-proline in the cytosol. Hydrolysis of Prolylglycine (EC 3.4.13.18), encoded by UCM_RS09440 or UCM_RS19535. MetaNetX MNXR100360.
- Glycyl-L-tyrosine + H2O ⇌ Glycine + L-tyrosine in the cytosol. Hydrolysis of Glycyl-L-tyrosine (EC 3.4.11.23), encoded by UCM_RS09440 or UCM_RS19535. MetaNetX MNXR29607.
- Gly-Cys + H2O → L-cysteine + Glycine in the cytosol. Gly-Cys aminopeptidase, encoded by UCM_RS09440 or UCM_RS19535. MetaNetX MNXR29604.